Plant polysaccharide degradation in Streptococcus mutans TCI 239
Subsystem of AGORA2 Streptococcus mutans TCI 239, a genome-scale metabolic model of Streptococcus mutans TCI 239, version 2.01. It holds 11 reactions and 6 genes.

1. UDP-apiose:apigenin 7-O-beta-D-glucoside 2-O-beta-D-apiofuranosyltransferase
   Apigenin 7-O-beta-D-glucoside + UDP-apiose <-> Apigenin 7-O-[beta-D-apiosyl-(1->2)-beta-D-glucoside] + H+ + UDP  (cytosol)
   Genes: KAK_RS0101235

2. Digalacturonate hydrolase
   Digalacturonate + H2O <-> 2 D-Galacturonate  (cytosol)
   Genes: WP_002262877.1 or KAK_RS0103955

3. Inulin degradation by beta-2->1-fructanase
   29 H2O + Chicory inulin -> 29 D-Fructose + D-glucose  (cytosol)

4. Beta-2-1 fructan degradation, extracellular, EC 3.2.1.65
   2 H2O + Kestose (2 fru, 1 glc inulin-type fructo-oligosaccharide) -> 2 D-Fructose + D-glucose  (extracellular space)

5. Beta-2-1 fructan degradation, extracellular, EC 3.2.1.65
   4 H2O + Kestopentaose (4 fru, 1 glc inulin-type fructo-oligosaccharide) -> 4 D-Fructose + D-glucose  (extracellular space)

6. Beta-2-1 fructan degradation, extracellular, EC 3.2.1.65
   3 H2O + Kestotetraose (3 fru, 1 glc inulin-type fructo-oligosaccharide) -> 3 D-Fructose + D-glucose  (extracellular space)

7. a-galactosidase (stachyose), EC 3.2.1.22
   H2O + Stachyose <-> D-Galactose + Raffinose  (cytosol)
   Genes: KAK_RS0103925 or WP_002262871.1
   MetaNetX MNXR35877

8. Raffinose galactohydrolase, EC 3.2.1.22
   H2O + Raffinose -> D-Galactose + Sucrose  (cytosol)
   Genes: WP_002262871.1 or KAK_RS0103925
   MetaNetX MNXR32322

9. sucrose hydrolyzing enzyme, EC 3.2.1.26
   H2O + Sucrose -> D-Fructose + D-glucose  (cytosol)
   MetaNetX MNXR93687

10. raffinose hydrolyzing enzyme, EC 3.2.1.26
   H2O + Raffinose -> D-Fructose + Melibiose  (cytosol)
   Genes: KAK_RS0100350
   MetaNetX MNXR84097

11. a-galactosidase (melibiose), EC 3.2.1.22
   H2O + Melibiose -> D-Galactose + D-glucose  (cytosol)
   Genes: WP_002262871.1 or KAK_RS0103925
   MetaNetX MNXR93706